Pentose phosphate pathway in Enterococcus faecalis RC73
Subsystem of AGORA2 Enterococcus faecalis RC73, a genome-scale metabolic model of Enterococcus faecalis RC73, version 2.01. It holds 22 reactions and 19 genes.

reaction | equation | compartment | EC | gene rule | PMID
DRBK: Deoxyribokinase | ATP + 2-deoxy-D-ribose → 2-deoxy-D-ribose 5-phosphate(2-) + ADP + H+ | cytosol | 2.7.1.15 | UOE_RS04620 | -
DRPAr: 2-Deoxy-D-ribose-5-phosphate acetaldehyde-lyase | 2-deoxy-D-ribose 5-phosphate(2-) ⇌ Acetaldehyde + Glyceraldehyde 3-phosphate | cytosol | 4.1.2.4 | UOE_RS07735 | -
TKT1: Transketolase | alpha-D-Ribose 5-phosphate + D-xylulose 5-phosphate(2-) ⇌ Glyceraldehyde 3-phosphate + Sedoheptulose 7-phosphate | cytosol | 2.2.1.1 | 1158678.3.1535_42.peg | -
TKT2: Transketolase | D-Erythrose 4-phosphate + D-xylulose 5-phosphate(2-) ⇌ D-Fructose 6-phosphate + Glyceraldehyde 3-phosphate | cytosol | 2.2.1.1 | 1158678.3.1535_42.peg | -
PFK_3: ATPSedoheptulose 7-phosphate 1-phosphotransferase | ATP + Sedoheptulose 7-phosphate → ADP + H+ + Sedoheptulose 1,7-bisphosphate | cytosol | 2.7.1.11 | UOE_RS11780 | -
FBA3: Sedoheptulose 1,7-bisphosphate D-glyceraldehyde-3-phosphate-lyase | Sedoheptulose 1,7-bisphosphate ⇌ Dihydroxyacetone phosphate + D-Erythrose 4-phosphate | cytosol | 4.1.2.13 | UOE_RS12795 | -
r0570: 2-Deoxy-D-Ribose 1-Phosphate 1, 5-Phosphomutase Ec:5.4.2.7 | 2-Deoxy-D-ribose 1-phosphate ⇌ 2-deoxy-D-ribose 5-phosphate(2-) | cytosol | 5.4.2.7 | UOE_RS07775 | -
G6PDH2: glucose 6-phosphate dehydrogenase | D-Glucose 6-phosphate + NADP+ → 6-phospho-D-glucono-1,5-lactone + H+ + NADPH | cytosol | - | UOE_RS11580 | -
PGL: 6-Phosphogluconolactonase | 6-phospho-D-glucono-1,5-lactone + H2O → 6-Phospho-D-gluconate + H+ | cytosol | 3.1.1.31 | 1158678.3.1803_32.peg | -
EDD: 6-phosphogluconate dehydratase | 6-Phospho-D-gluconate → 2-Dehydro-3-deoxy-D-gluconate 6-phosphate + H2O | cytosol | 4.2.1.12 | - | -
EDA: 2-dehydro-3-deoxy-phosphogluconate aldolase | 2-Dehydro-3-deoxy-D-gluconate 6-phosphate → Glyceraldehyde 3-phosphate + Pyruvate | cytosol | 4.1.2.14 | - | -
GND: Phosphogluconate Dehydrogenase | 6-Phospho-D-gluconate + NADP+ → CO2 + NADPH + D-ribulose 5-phosphate(2-) | cytosol | 1.1.1.351, 1.1.1.44 | 1158678.3.1004_18.peg or 1158678.3.2843_18.peg | -
RPE: Ribulose 5-Phosphate 3-Epimerase | D-ribulose 5-phosphate(2-) ⇌ D-xylulose 5-phosphate(2-) | cytosol | 5.1.3.1 | UOE_RS05660 or UOE_RS14240 | -
RPI: Ribose-5-Phosphate Isomerase | alpha-D-Ribose 5-phosphate ⇌ D-ribulose 5-phosphate(2-) | cytosol | 5.3.1.6 | 1158678.3.214_39.peg | -
GLCDe: Glucose dehydrogenase (ubiquinone-8 as acceptor) | D-glucose [extracellular space] + H2O [extracellular space] + Ubiquinone-8 [cytosol] → D-gluconate [extracellular space] + H+ [extracellular space] + Ubiquinol-8 [cytosol] | several | - | - | -
GLCND: Gluconate dehydratase | D-gluconate → 2-Dehydro-3-deoxy-D-gluconate + H2O | cytosol | 4.2.1.39 | UOE_RS09375 | -
GNK: gluconokinase | ATP + D-gluconate → 6-Phospho-D-gluconate + ADP + H+ | cytosol | 2.7.1.12 | UOE_RS06145 | -
GNOX: beta-D-Glucose:NAD+ 1-oxoreductase | beta D-glucose + NAD+ ⇌ Gluconolactone + H+ + NADH | cytosol | 1.1.1.47 | 1158678.3.128_16.peg or 1158678.3.2083_16.peg | -
GNOXy: beta-D-Glucose:NADP+ 1-oxoreductase | beta D-glucose + NADP+ ⇌ Gluconolactone + H+ + NADPH | cytosol | 1.1.1.47 | 1158678.3.128_16.peg or 1158678.3.2083_16.peg | -
PPM: Phosphopentomutase | alpha-D-Ribose 1-phosphate ⇌ alpha-D-Ribose 5-phosphate | cytosol | 5.4.2.-, 5.4.2.2, 5.4.2.7 | UOE_RS07775 | -
PRPPS: Phosphoribosylpyrophosphate Synthetase | ATP + alpha-D-Ribose 5-phosphate ⇌ AMP + H+ + 5-Phospho-alpha-D-ribose 1-diphosphate | cytosol | 2.7.6.1 | UOE_RS16665 or UOE_RS05860 | -
RBK: Ribokinase | ATP + D-ribose → ADP + H+ + alpha-D-Ribose 5-phosphate | cytosol | 2.7.1.15 | UOE_RS04620 | -